ecModel_batch (SysBioChalmers/EnzymeConstrained_humanModels): Urea cycle
Organism: Homo sapiens
3 reactions and 1 gene.

1. Carbon-Dioxide:Ammonia Ligase (ADP-Forming, Carbamate-Phosphorylating)  (No1)
   2 ATP [mitochondria] + CO2 [mitochondria] + H2O [mitochondria] + NH4+ [mitochondria] + 0.0053419 prot_P31327 [extracellular] => 2 ADP [mitochondria] + carbamoyl-phosphate [mitochondria] + 3 H+ [mitochondria] + Pi [mitochondria]
   Genes: CPS1

2. RE0691, EC 2.6.1.82
   4-aminobutanal => 1-pyrroline + H2O  (cytosol)

3. RE0691C (reversible), EC 2.6.1.82
   1-pyrroline + H2O => 4-aminobutanal  (cytosol)